AGORA2 Salmonella enterica subsp enterica serovar Agona str 38 O 03: Fluorobenzoate degradation
Organism: Salmonella enterica subsp enterica serovar Agona str 38 O 03
3 reactions and 1 gene.

- 3-Fluorocyclohexadiene-cis,cis-1,2-diol-1-carboxylate + Nicotinamide adenine dinucleotide → 3-Fluorocatechol + Carbon dioxide + Nicotinamide adenine dinucleotide - reduced in the cytosol. 3-fluorocyclohexadiene-cis,cis-1,2-diol-1-carboxylate:NAD+oxidoreductase (decarboxylating), encoded by WP_001112174.1.
- 4-Fluorocyclohexadiene-cis,cis-1,2-diol-1-carboxylate + Nicotinamide adenine dinucleotide ⇌ 4-Fluorocatechol + Carbon dioxide + Nicotinamide adenine dinucleotide - reduced in the cytosol. 4-fluorocyclohexadiene-cis,cis-1,2-diol-1-carboxylate:NAD+oxidoreductase (decarboxylating), encoded by WP_001112174.1.
- 5-Fluorocyclohexadiene-cis,cis-1,2-diol-1-carboxylate + Nicotinamide adenine dinucleotide ⇌ 4-Fluorocatechol + Carbon dioxide + Nicotinamide adenine dinucleotide - reduced in the cytosol. 5-Fluorocyclohexadiene-cis,cis-1,2-diol-1-carboxylate:NAD+oxidoreductase (decarboxylating), encoded by WP_001112174.1.